EMBL GEMs Acetobacterium wieringae DSM 1911: Folate Metabolism
Organism: Acetobacterium wieringae DSM 1911
11 reactions and 12 genes.
The model file names no subsystems; reactions are grouped by the subsystem or pathway that their identifiers have in BiGG, VMH, KEGG or MetaCyc, so a group may be only a fragment of its pathway.

- 2-Amino-4-hydroxy-6-(erythro-1,2,3-trihydroxypropyl)dihydropteridine triphosphate + 3 H2O => Dihydroneopterin + 2 H+ + 3 Phosphate in the cytosol. Alkaline phosphatase  Dihydroneopterin (EC 3.1.3.1), encoded by WP_070370273.1.
- ATP + Formate + 5,6,7,8-Tetrahydrofolate => 10-Formyltetrahydrofolate + ADP + Phosphate in the cytosol. Formate-tetrahydrofolate ligase (EC 6.3.4.3), encoded by WP_070372348.1.
- H2O + 5,10-Methenyltetrahydrofolate <=> 10-Formyltetrahydrofolate + H+ in the cytosol. Methenyltetrahydrofolate cyclohydrolase (EC 3.5.4.9), encoded by WP_070372348.1 or WP_070372693.1 or WP_070372694.1.
- Glycolaldehyde + H2O + Nicotinamide adenine dinucleotide => Glycolate + 2 H+ + Nicotinamide adenine dinucleotide - reduced in the cytosol. Glycolaldehyde dehydrogenase (EC 1.2.1.21), no gene assigned.
- Glycine + Nicotinamide adenine dinucleotide + 5,6,7,8-Tetrahydrofolate => CO2 + 5,10-Methylenetetrahydrofolate + Nicotinamide adenine dinucleotide - reduced + Ammonium in the cytosol. Glycine Cleavage System (EC 2.1.2.10), encoded by WP_070369629.1 and WP_070369630.1 and WP_070369632.1 and WP_070370943.1 and WP_084633576.1.
- 5,10-Methylenetetrahydrofolate + Nicotinamide adenine dinucleotide phosphate <=> 5,10-Methenyltetrahydrofolate + Nicotinamide adenine dinucleotide phosphate - reduced in the cytosol. Methylenetetrahydrofolate dehydrogenase (NADP) (EC 1.5.1.5), encoded by WP_070372693.1.
- 2 H+ + 5,10-Methylenetetrahydrofolate + Nicotinamide adenine dinucleotide - reduced => 5-Methyltetrahydrofolate + Nicotinamide adenine dinucleotide in the cytosol. 5,10-methylenetetrahydrofolate reductase (NADH) (EC 1.5.1.20), encoded by WP_070371356.1.
- H+ + 5,10-Methylenetetrahydrofolate + Nicotinamide adenine dinucleotide - reduced => 5-Methyltetrahydrofolate + Nicotinamide adenine dinucleotide in the cytosol. 5,10-methylenetetrahydrofolate reductase (NADH) (EC 1.5.1.20), encoded by WP_070371356.1.
- 2 H+ + 5,10-Methylenetetrahydrofolate + Nicotinamide adenine dinucleotide phosphate - reduced => 5-Methyltetrahydrofolate + Nicotinamide adenine dinucleotide phosphate in the cytosol. 5 10 methylenetetrahydrofolatereductase  NADPH (EC 1.5.1.20), encoded by WP_070371356.1 or WP_070372691.1.
- ATP + 2 Amino 4 hydroxy 6 hydroxymethyl 7 8 dihydropteridine => AMP + H+ + 2 Amino 4 hydroxy 6 hydroxymethyl 7 8 dihydropteridine diphosphate in the cytosol. 2-amino-4-hydroxy-6-hydroxymethyldihydropteridine diphosphokinase, encoded by WP_070372478.1.
- 4-Aminobenzoate + 2 Amino 4 hydroxy 6 hydroxymethyl 7 8 dihydropteridine diphosphate => Dihydropteroate + Diphosphate in the cytosol. Dihydropteroate synthase (EC 2.5.1.15), no gene assigned.